Lipopolysaccharide biosynthesis in Gemmatimonas aurantiaca T-27
Subsystem of KBase model GCF_000010305.1, a genome-scale metabolic model of Gemmatimonas aurantiaca T-27. It holds 18 reactions and 11 genes.
The model file names no subsystems; reactions are grouped by the subsystem or pathway that their identifiers have in BiGG, VMH, KEGG or MetaCyc, so a group may be only a fragment of its pathway.

1. phosphoenolpyruvate:D-arabinose-5-phosphate C-(1-carboxyvinyl)transferase (phosphate-hydrolysing, 2-carboxy-2-oxoethyl-forming) (rxn02331_c0), EC 2.5.1.55, 4.1.2.16
   H2O + Phosphoenolpyruvate + D-Arabinose5-phosphate -> Phosphate + 3-Deoxy-D-manno-octulosonate8-phosphate  (cytosol)
   Genes: GAU_RS08330
   KEGG R03254

2. 3-Deoxy-D-manno-octulosonate-8-phosphate 8-phosphohydrolase (rxn02404_c0), EC 3.1.3.45
   H2O + 3-Deoxy-D-manno-octulosonate8-phosphate -> Phosphate + KDO  (cytosol)
   Genes: GAU_RS08325
   KEGG R03350

3. CTP:3-deoxy-D-manno-octulosonate cytidylyltransferase (rxn02405_c0), EC 2.7.7.38
   CTP + KDO -> PPi + H+ + CMP-KDO  (cytosol)
   Genes: GAU_RS08340
   KEGG R03351

4. CMP-3-deoxy-D-manno-oct-2-ulosonate:(KDO)-lipid IVA 3-deoxy-D-manno-oct-2-ulosonate transferase (rxn03439_c0), EC 2.4.99.13
   CMP-KDO + KDO-lipid IV(A) <-> CMP + H+ + kdo2-lipid iva  (cytosol)
   Genes: GAU_RS03715
   KEGG R06285

5. Endotoxin Synthesis (lauroyl transferase) (rxn06865_c0), EC 2.3.1.-, 2.3.1.241
   kdo2-lipid iva + Dodecanoyl-ACP -> Lauroyl-KDO2-lipid IV(A) + ACP  (cytosol)
   Genes: GAU_RS10745
   KEGG R05146

6. Endotoxin Synthesis (myristoyl transferase) (rxn06848_c0), EC 2.3.1.-
   Lauroyl-KDO2-lipid IV(A) + Myristoyl-ACP -> kdo2-lipid a + ACP  (cytosol)
   KEGG R05075

7. CMP-3-deoxy-D-manno-oct-2-ulosonate:lipid IVA 3-deoxy-D-manno-oct-2-ulosonate transferase (rxn03182_c0), EC 2.4.99.12
   CMP-KDO + Lipid IV(A) <-> CMP + H+ + KDO-lipid IV(A)  (cytosol)
   Genes: GAU_RS03715
   KEGG R04658

8. (R)-3-Hydroxytetradecanoly-[acyl-carrier-protein]:UDP-N-acetyl-glucosamine 3-O-(3-hydroxytetradecanoyl)transferase (rxn06729_c0), EC 2.3.1.129
   UDP-N-acetylglucosamine + H+ + HMA -> UDP-3-O-(beta-hydroxymyristoyl)-N-acetylglucosamine + ACP  (cytosol)
   Genes: GAU_RS08155
   KEGG R04567

9. UDP-3-O-[(3R)-3-hydroxymyristoyl]-N-acetylglucosamine amidohydrolase (rxn03146_c0), EC 3.5.1.108
   H2O + UDP-3-O-(beta-hydroxymyristoyl)-N-acetylglucosamine -> Acetate + UDP-3-O-(beta-hydroxymyristoyl)-D-glucosamine  (cytosol)
   KEGG R04587

10. (3R)-3-hydroxymyristoyl-[acyl-carrier protein]:UDP-3-O-[(3R)-3-hydroxymyristoyl]-alpha-D-glucosamine N-acetyltransferase (rxn06723_c0), EC 2.3.1.191
   UDP-3-O-(beta-hydroxymyristoyl)-D-glucosamine + HMA -> UDP-2,3-bis(3-hydroxytetradecanoyl)glucosamine + ACP  (cytosol)
   Genes: GAU_RS08145
   KEGG R04550

11. UDP-2,3-bis(3-hydroxytetradecanoyl)glucosamine:2,3-bis-(3-hydroxytetradecanoyl)-alpha-D-glucosaminyl-1-phosphate 2,3-bis(3-hydroxytetradecanoyl)-glucosaminyltransferase (rxn03159_c0), EC 2.4.1.182
   UDP-2,3-bis(3-hydroxytetradecanoyl)glucosamine + Lipid X <-> UDP + Lipid A disaccharide  (cytosol)
   Genes: GAU_RS08165
   KEGG R04606

12. ATP:2,3,2',3'-tetrakis(3-hydroxytetradecanoyl)-D-glucosaminyl-beta-D-1,6-glucosaminyl-alpha-phosphate 4-O'-phosphotransferase (rxn03181_c0), EC 2.7.1.130
   ATP + Lipid A disaccharide <-> ADP + H+ + Lipid IV(A)  (cytosol)
   Genes: GAU_RS08175
   KEGG R04657

13. UDP-2,3-bis[(3R)-3-hydroxymyristoyl]-alpha-D-glucosamine 2,3-bis[(3R)-3-hydroxymyristoyl]-beta-D-glucosaminyl 1-phosphate phosphohydrolase (rxn03130_c0), EC 3.6.1.54
   H2O + UDP-2,3-bis(3-hydroxytetradecanoyl)glucosamine -> 2 H+ + UMP + Lipid X  (cytosol)
   KEGG R04549

14. D-glycero-beta-D-manno-heptose-7-phosphate aldose-ketose-isomerase (rxn03917_c0), EC 5.3.1.28
   Sedoheptulose7-phosphate -> D-Glycero-D-manno-heptose7-phosphate  (cytosol)
   KEGG R09768

15. ATP:D-glycero-beta-D-manno-heptose 7-phosphate 1-phosphotransferase (rxn03918_c0), EC 2.7.1.167
   ATP + D-Glycero-D-manno-heptose7-phosphate -> ADP + H+ + D-Glycero-D-manno-heptose1-7-bisphosphate  (cytosol)
   KEGG R05646

16. D-glycero-beta-D-manno-heptose 1,7-bisphosphate 7-phosphohydrolase (rxn03919_c0), EC 3.1.3.82
   H2O + D-Glycero-D-manno-heptose1-7-bisphosphate -> Phosphate + D-Glycero-D-manno-heptose1-phosphate  (cytosol)
   Genes: GAU_RS06540
   KEGG R05647

17. ATP:D-glycero-beta-D-manno-heptose 1-phosphate adenylyltransferase (rxn03916_c0), EC 2.7.7.70
   ATP + D-Glycero-D-manno-heptose1-phosphate -> PPi + ADP-D-glycero-D-manno-heptose  (cytosol)
   KEGG R05644

18. ADP-D-glycero-D-manno-heptose 6-epimerase (rxn03511_c0), EC 5.1.3.20
   ADP-D-glycero-D-manno-heptose <-> ADP-L-glycero-D-manno-heptose  (cytosol)
   Genes: GAU_RS16350
   KEGG R05176